One subsystem of Path2Models BMID000000141743, a genome-scale metabolic model of Klebsiella oxytoca (strain ATCC 8724 / DSM 4798 / JCM 20051 / NBRC 3318 / NRRL B-199 / KCTC 1686): 12 reactions and 20 genes.
The model assigns no subsystems; reactions are grouped by the KEGG pathway of their KEGG reaction, so a group may be only a fragment of its pathway. Arrows are two-way because the pipeline did not curate directions.

1. 5,6-Dihydrouracil amidohydrolase, EC 3.5.2.2
   H2O + 5,6-dihydrouracil <-> H(+) + N-carbamoyl-beta-alaninate  (intracellular)
   Genes: KOX_23270
   KEGG R02269

2. 4-aminobutanal:NAD+ 1-oxidoreductase, EC 1.2.1.-, 1.2.1.19, 1.2.1.3
   H2O + 4-ammoniobutanal + NAD(+) <-> 2 H(+) + NADH(2-) + 4-aminobutanoate  (intracellular)
   Genes: KOX_19750 or KOX_00375 or MetaCyc_GH6O_4014_MONOMER
   KEGG R02549

3. 3-Oxopropanoate:NAD+ oxidoreductase (decarboxylating, CoA-acetylating), EC 1.2.1.-, 1.2.1.18, 1.2.1.27
   CoA + 3-oxopropanoate + NAD(+) <-> NADH(2-) + CO(2) + acetyl-CoA(4-)  (intracellular)
   Genes: KOX_09140 or KOX_09360 or MetaCyc_GH6O_1863_MONOMER or MetaCyc_GH6O_1907_MONOMER
   KEGG R00705

4. 3-Oxopropanoate:NADP+ oxidoreductase (decarboxylating, CoA-acetylating), EC 1.2.1.-, 1.2.1.18
   CO(2) + acetyl-CoA(4-) + NADPH <-> CoA + 3-oxopropanoate + NADP(+)  (intracellular)
   Genes: KOX_09140 or KOX_09360
   KEGG R00706

5. beta-alanine:2-oxoglutarate aminotransferase, EC 2.6.1.19, 2.6.1.55
   3-oxopropanoate + L-glutamate <-> beta-alanine zwitterion + 2-oxoglutarate  (intracellular)
   Genes: KOX_13775 or KOX_04875 or MetaCyc_GH6O_988_MONOMER
   KEGG R00908

6. (R)-Pantoate:beta-alanine ligase (AMP-forming), EC 6.3.2.1
   H(+) + diphosphate(3-) + AMP + (R)-pantothenate <-> beta-alanine zwitterion + ATP + (R)-pantoate  (intracellular)
   Genes: KOX_11210 or MetaCyc_GH6O_2285_MONOMER
   KEGG R02473

7. L-aspartate 1-carboxy-lyase (beta-alanine-forming), EC 4.1.1.11, 4.1.1.15
   H(+) + L-aspartate(1-) <-> CO(2) + beta-alanine zwitterion  (intracellular)
   Genes: KOX_11205 or MetaCyc_GH6O_2284_MONOMER
   KEGG R00489

8. 3-aminopropanal:NAD+ oxidoreductase, EC 1.2.1.-, 1.2.1.19, 1.2.1.3, 1.2.1.5, 1.2.1.8
   H2O + 3-ammoniopropanal + NAD(+) <-> 2 H(+) + NADH(2-) + beta-alanine zwitterion  (intracellular)
   Genes: KOX_00375
   KEGG R00904

9. L-Alanine:3-oxopropanoate aminotransferase, EC 2.6.1.18
   3-oxopropanoate + L-alanine zwitterion <-> beta-alanine zwitterion + pyruvate  (intracellular)
   Genes: KOX_04875 or KOX_13775
   KEGG R00907

10. S-adenosylmethioninamine:spermidine 3-aminopropyltransferase, EC 2.5.1.16, 2.5.1.22
   H(+) + 5'-S-methyl-5'-thioadenosine + spermine(4+) <-> spermidine(3+) + S-adenosylmethioninaminium  (intracellular)
   Genes: KOX_11110
   KEGG R02869

11. 3-Hydroxypropionyl-CoA hydro-lyase, EC 4.2.1.116, 4.2.1.17
   H2O + acryloyl-CoA(4-) <-> 3-hydroxypropanoyl-CoA(4-)  (intracellular)
   Genes: KOX_07835 or KOX_19445 or KOX_26655
   KEGG R03045

12. primary-amine oxidase, EC 1.4.3.21, 1.4.3.22, 1.4.3.6
   H2O + propane-1,3-diamine + dioxygen <-> NH4(+) + hydrogen peroxide + 3-ammoniopropanal  (intracellular)
   Genes: KOX_19410
   KEGG R03139

Subsystem: beta-Alanine metabolism